One subsystem of AGORA2 Enterococcus faecalis 7330948 5, a genome-scale metabolic model of Enterococcus faecalis 7330948 5, version 2.01: 11 reactions and 10 genes.

reaction | equation | compartment | EC | gene rule | PMID
D-Fructose 1-Phosphate D-Glyceraldehyde-3-Phosphate-Lyase | D-Fructose 1-phosphate <-> Dihydroxyacetone phosphate + D-Glyceraldehyde | cytosol | 4.1.2.13 | QA3_RS03960 | -
Rhamnulose-1-phosphate aldolase | L-Rhamnulose 1-phosphate <-> Dihydroxyacetone phosphate + (S)-lactaldehyde | cytosol | 4.1.2.19 | QA3_RS11145 | -
Hexokinase (D-Mannose:ATP) | ATP + D-Mannose -> ADP + H+ + D-Mannose 6-phosphate | cytosol | 2.7.1.1, 2.7.1.7 | - | -
Mannose-6-Phosphate Isomerase | D-Mannose 6-phosphate <-> D-Fructose 6-phosphate | cytosol | 5.3.1.8 | QA3_RS09355 | -
mannitol-1-phosphate 5-dehydrogenase | D-Mannitol 1-phosphate + NAD+ <-> D-Fructose 6-phosphate + H+ + NADH | cytosol | 1.1.1.17 | QA3_RS11040 | -
sorbitol-6-phosphate dehydrogenase | NAD+ + D-Sorbitol 6-phosphate <-> D-Fructose 6-phosphate + H+ + NADH | cytosol | 1.1.1.140 | QA3_RS16040 | -
Phosphomannomutase | D-Mannose 1-phosphate <-> D-Mannose 6-phosphate | cytosol | 5.4.2.8 | QA3_RS08755 | -
L-rhamnose isomerase | L-Rhamnose <-> L-Rhamnulose | cytosol | 5.3.1.14 | QA3_RS11140 | -
rhamnulokinase | ATP + L-Rhamnulose -> ADP + H+ + L-Rhamnulose 1-phosphate | cytosol | 2.7.1.5 | QA3_RS11135 | -
xylose isomerase | D-glucose <-> D-Fructose | cytosol | 5.3.1.5 | QA3_RS11760 | -
Hexokinase (D-Fructose:ATP) | ATP + D-Fructose -> ADP + D-Fructose 6-phosphate + H+ | cytosol | 2.7.1.1, 2.7.1.4 | QA3_RS04015 | -

Subsystem: Fructose and mannose metabolism